# Metabolic pathways - Carica papaya (papaya) (part 7 of 11)
KEGG pathway cpap01100
Organism: Carica papaya (papaya) (Eukaryotes > Plants > Eudicots > Papaya family)
Projected from a reference pathway through KEGG orthologs, so not all of it need apply to this organism.

[Further reactions]
O-Phospho-L-homoserine <=> L-Threonine. O-Phospho-L-homoserine + H2O <=> L-Threonine + Orthophosphate (R01466, EC 4.2.3.1). Catalysed by threonine synthase: MTO2 (110817660), 110818444.
8-Amino-7-(carboxyamino)nonanoate <=> Dethiobiotin. 8-Amino-7-(carboxyamino)nonanoate + ATP <=> Dethiobiotin + ADP + Orthophosphate (R12934, EC 6.3.3.3). Catalysed by bifunctional dethiobiotin synthetase / spermidine---8-amino-7-oxononanoate transaminase: BIO1.
Formononetin <=> 2'-Hydroxyformononetin. Formononetin + [Reduced NADPH---hemoprotein reductase] + Oxygen <=> 2'-Hydroxyformononetin + [Oxidized NADPH---hemoprotein reductase] + H2O (R06560, EC 1.14.14.89, 1.14.14.90). Catalysed by isoflavone/4'-methoxyisoflavone 2'-hydroxylase: 110822377.
N-Acetyl-alpha-D-galactosamine 1-phosphate <=> UDP-N-acetyl-D-galactosamine. UTP + N-Acetyl-alpha-D-galactosamine 1-phosphate <=> Diphosphate + UDP-N-acetyl-D-galactosamine (R10183, EC 2.7.7.83). Catalysed by UDP-N-acetylglucosamine/UDP-N-acetylgalactosamine diphosphorylase: GLCNAC1PUT2.
Testosterone <=> Dihydrotestosterone. Dihydrotestosterone + NADP+ <=> Testosterone + NADPH + H+ (R02497, EC 1.3.1.22). Catalysed by 3-oxo-5-alpha-steroid 4-dehydrogenase 3 / polyprenol reductase: 110808172.
1D-myo-Inositol 1,3,4,5-tetrakisphosphate <=> 1D-myo-Inositol 1,3,4-trisphosphate. 1D-myo-Inositol 1,3,4,5-tetrakisphosphate + H2O <=> 1D-myo-Inositol 1,3,4-trisphosphate + Orthophosphate (R03430, EC 3.1.3.56). Catalysed by type I inositol polyphosphate 5-phosphatase IP5P1/2: IP5PII (110822208).
1D-myo-Inositol 1,3,4-trisphosphate <=> D-myo-Inositol 3,4-bisphosphate. 1D-myo-Inositol 1,3,4-trisphosphate + H2O <=> D-myo-Inositol 3,4-bisphosphate + Orthophosphate (R03427, EC 3.1.3.57). Catalysed by 3'(2'), 5'-bisphosphate nucleotidase / inositol polyphosphate 1-phosphatase: 110816127.
1D-myo-Inositol 3-phosphate <=> myo-Inositol. 1D-myo-Inositol 3-phosphate + H2O <=> myo-Inositol + Orthophosphate (R01187, EC 3.1.3.25). Catalysed by myo-inositol-1(or 4)-monophosphatase: 110808746; inositol-phosphate phosphatase / L-galactose 1-phosphate phosphatase: VTC4; inositol-phosphate phosphatase / L-galactose 1-phosphate phosphatase / histidinol-phosphatase: IMPL2.
L-Arginine <=> Agmatine. L-Arginine <=> Agmatine + CO2 (R00566, EC 4.1.1.19). Catalysed by arginine decarboxylase: ADC2 (110808181).
N4-Acetylaminobutanal <=> 4-Acetamidobutanoate. N4-Acetylaminobutanal + NAD+ + H2O <=> 4-Acetamidobutanoate + NADH + H+ (R05050, EC 1.2.1.3). Catalysed by aldehyde dehydrogenase (NAD+): ALDH2B4, 110811870, 110813141, ALDH3H1, ALDH22A1, ALDH3F1, 110826078; aldehyde dehydrogenase family 7 member A1: ALDH7B4.
5-Hydroxy-L-tryptophan <=> Serotonin. 5-Hydroxy-L-tryptophan <=> Serotonin + CO2 (R02701, EC 4.1.1.28). Catalysed by aromatic-L-amino-acid/L-tryptophan decarboxylase: AAS, 110814945, 110816885, 110825659.
3,4-Dihydroxy-L-phenylalanine <=> Dopamine. 3,4-Dihydroxy-L-phenylalanine <=> Dopamine + CO2 (R02080, EC 4.1.1.28). Catalysed by aromatic-L-amino-acid/L-tryptophan decarboxylase: AAS, 110814945, 110816885, 110825659.
Adenylyl sulfate <=> 3'-Phosphoadenylyl sulfate. ATP + Adenylyl sulfate <=> ADP + 3'-Phosphoadenylyl sulfate (R00509, EC 2.7.1.25). Catalysed by adenylylsulfate kinase: APK (110810423), APK3 (110814961), 110817379, APK4 (110822425); 3'-phosphoadenosine 5'-phosphosulfate synthase: APS1.
2,5-Dioxopentanoate <=> 2-Oxoglutarate. 2,5-Dioxopentanoate + NADP+ + H2O <=> 2-Oxoglutarate + NADPH + H+ (R00264, EC 1.2.1.3). Catalysed by aldehyde dehydrogenase (NAD+): ALDH2B4, 110811870, 110813141, ALDH3H1, ALDH22A1, ALDH3F1, 110826078.
GMP <=> Guanosine. GMP + H2O <=> Guanosine + Orthophosphate (R01227, EC 3.1.3.5). Catalysed by 5'/3'-nucleotidase: 110814077, 110818304.
5-(2-Hydroxyethyl)-4-methylthiazole <=> 4-Methyl-5-(2-phosphooxyethyl)thiazole. ATP + 5-(2-Hydroxyethyl)-4-methylthiazole <=> ADP + 4-Methyl-5-(2-phosphooxyethyl)thiazole (R04448, EC 2.7.1.50). Catalysed by hydroxyethylthiazole kinase: 110814010.
Canthaxanthin <=> Phoenicoxanthin. Canthaxanthin + 2 Reduced ferredoxin + H+ + Oxygen <=> Phoenicoxanthin + 2 Oxidized ferredoxin + H2O (R07568, EC 1.14.15.24). Catalysed by beta-carotene 3-hydroxylase: 110810314.
Phoenicoxanthin <=> Astaxanthin. Phoenicoxanthin + 2 Reduced ferredoxin + H+ + Oxygen <=> Astaxanthin + 2 Oxidized ferredoxin + H2O (R07572, EC 1.14.15.24). Catalysed by beta-carotene 3-hydroxylase: 110810314.
L-Arogenate <=> L-Tyrosine. L-Arogenate + NADP+ <=> L-Tyrosine + CO2 + NADPH + H+ (R00733, EC 1.3.1.78). Catalysed by arogenate dehydrogenase (NADP+), plant: 110821063, 110821065, 110826128.
alpha-D-Glucose 6-phosphate <=> D-Glucose 1-phosphate. D-Glucose 1-phosphate <=> alpha-D-Glucose 6-phosphate (R00959, EC 5.4.2.2). Catalysed by phosphoglucomutase: PGM, PGM3.
Phosphatidyl-N-methylethanolamine <=> Phosphatidyl-N-dimethylethanolamine. S-Adenosyl-L-methionine + Phosphatidyl-N-methylethanolamine <=> S-Adenosyl-L-homocysteine + Phosphatidyl-N-dimethylethanolamine (R03424, EC 2.1.1.71). Catalysed by phosphatidyl-N-methylethanolamine N-methyltransferase: PLMT (110821171).
Phosphatidyl-N-dimethylethanolamine <=> Phosphatidylcholine. S-Adenosyl-L-methionine + Phosphatidyl-N-dimethylethanolamine <=> S-Adenosyl-L-homocysteine + Phosphatidylcholine (R01320, EC 2.1.1.71). Catalysed by phosphatidyl-N-methylethanolamine N-methyltransferase: PLMT.
L-Glutamate 5-semialdehyde <=> L-Glutamate. L-Glutamate 5-semialdehyde + NADP+ + H2O <=> L-Glutamate + NADPH + H+ (R13148, EC 1.2.1.88). Catalysed by 1-pyrroline-5-carboxylate dehydrogenase: ALDH12A1 (110819720).
N-Acetyl-D-glucosamine <=> N-Acetyl-D-glucosamine 6-phosphate. ATP + N-Acetyl-D-glucosamine <=> ADP + N-Acetyl-D-glucosamine 6-phosphate (R01201, EC 2.7.1.59). Catalysed by N-acetylglucosamine kinase: 110813074.
D-Mannose <=> D-Mannose 6-phosphate. ATP + D-Mannose <=> ADP + D-Mannose 6-phosphate (R01326, EC 2.7.1.1). Catalysed by hexokinase: HKL3, HKL1, HXK1, HXK3, 110818450.
Sphingosine <=> Sphingosine 1-phosphate. Sphingosine + ATP <=> Sphingosine 1-phosphate + ADP (R01926, EC 2.7.1.91). Catalysed by sphingosine kinase: SPHK1 (110812605).
Lactosylceramide <=> Globotriaosylceramide. UDP-D-galactose + Lactosylceramide <=> UDP + Globotriaosylceramide (R05960, EC 2.4.1.228). Catalysed by lactosylceramide 4-alpha-galactosyltransferase: 110807709, 110813036, 110814024.
UDP-glucuronate <=> UDP-D-galacturonate (R01385, EC 5.1.3.6). Catalysed by UDP-glucuronate 4-epimerase: GAE6 (110807955), GAE1 (110809227), GAE5 (110817600), GAE4 (110819529).
Hexadecanoic acid <=> Palmitoyl-CoA. ATP + Hexadecanoic acid + CoA <=> AMP + Palmitoyl-CoA + Diphosphate (R01280, EC 6.2.1.3). Catalysed by long-chain-fatty-acid---CoA ligase: AAE15 (110807931), LACS8 (110808723), LACS4 (110812363), LACS9 (110813520), LACS2 (110813779), LACS7 (110815477), 110819544, 110821705.
Ubiquinone + NADH + H+ => Ubiquinol + NAD+. Ubiquinone + NADH + H+ + 4 H+ <=> Ubiquinol + NAD+ + 4 H+ (R11945, EC 7.1.1.2). Catalysed by NADH-ubiquinone oxidoreductase chain 1: nad1 (7441422); NADH-ubiquinone oxidoreductase chain 2: nad2 (7441423); NADH-ubiquinone oxidoreductase chain 3: 110811535, nad3 (7441453); NADH-ubiquinone oxidoreductase chain 4: nad4 (7441409); NADH-ubiquinone oxidoreductase chain 4L: nad4L (7441463); NADH-ubiquinone oxidoreductase chain 5: nad5 (7441424); NADH-ubiquinone oxidoreductase chain 6: nad6 (7441431); NADH dehydrogenase (ubiquinone) Fe-S protein 1: EMB1467 (110809752); NADH dehydrogenase (ubiquinone) Fe-S protein 2: nad7 (7441442); NADH dehydrogenase (ubiquinone) Fe-S protein 3: nad9 (7441414); NADH dehydrogenase (ubiquinone) Fe-S protein 8: 110813684; NADH dehydrogenase (ubiquinone) flavoprotein 1: CI51 (110826238); NADH dehydrogenase (ubiquinone) flavoprotein 2: 110814807; NAD(P)H-quinone oxidoreductase subunit 1: ndhA (5878330); NAD(P)H-quinone oxidoreductase subunit 2: ndhB (5878327), ndhB (5878358); NAD(P)H-quinone oxidoreductase subunit 3: ndhC (5878369); NAD(P)H-quinone oxidoreductase subunit 4: ndhD (5878414); NAD(P)H-quinone oxidoreductase subunit 4L: ndhE (5878365); NAD(P)H-quinone oxidoreductase subunit 5: ndhF (5878394); NAD(P)H-quinone oxidoreductase subunit 6: ndhG (5878368); NAD(P)H-quinone oxidoreductase subunit H: ndhH (5878377); NAD(P)H-quinone oxidoreductase subunit I: ndhI (5878336); NAD(P)H-quinone oxidoreductase subunit J: ndhJ (5878401); NAD(P)H-quinone oxidoreductase subunit K: ndhK (5878350).
Ubiquinone + Succinate <=> Ubiquinol + Fumarate (R13223, EC 1.3.5.1). Catalysed by succinate dehydrogenase (ubiquinone) flavoprotein subunit: SDH1-1; succinate dehydrogenase (ubiquinone) iron-sulfur subunit: SDH2-2, SDH2-3.
D-Ribose 5-phosphate <=> 5-Phospho-alpha-D-ribose 1-diphosphate. ATP + D-Ribose 5-phosphate <=> AMP + 5-Phospho-alpha-D-ribose 1-diphosphate (R01049, EC 2.7.6.1). Catalysed by ribose-phosphate pyrophosphokinase: 110822248.
(Glc)3 (GlcNAc)2 (Man)9 (PP-Dol)1 + Protein asparagine <=> Dolichyl diphosphate + (Glc)3 (GlcNAc)2 (Man)9 (Asn)1. Protein asparagine + G00008 <=> Dolichyl diphosphate + G00009 (R05976, EC 2.4.99.18). Catalysed by dolichyl-diphosphooligosaccharide---protein glycosyltransferase subunit 4: 110823925; dolichyl-diphosphooligosaccharide---protein glycosyltransferase: STT3A (110816282), STT3B (110822438); dolichyl-diphosphooligosaccharide---protein glycosyltransferase subunit 1 (ribophorin I): 110818032; dolichyl-diphosphooligosaccharide---protein glycosyltransferase subunit 2 (ribophorin II): HAP6 (110819056); dolichyl-diphosphooligosaccharide---protein glycosyltransferase subunit DAD1/OST2: 110811364, 110816208; dolichyl-diphosphooligosaccharide---protein glycosyltransferase subunit DDOST/WBP1: 110807895, 110813768.
ADP + Orthophosphate <=> ATP + H2O. ATP + H2O <=> ADP + Orthophosphate (R00086, EC 3.6.1.15, 3.6.1.5). Catalysed by apyrase: 110809128, 110810648; nucleoside-triphosphatase: 110825333; apyrase: 110818461.
Plastoquinol + Oxidized plastocyanin => Plastoquinone + Reduced plastocyanin. Plastoquinol + 2 Oxidized plastocyanin + 2 H+ <=> Plastoquinone + 2 Reduced plastocyanin + 4 H+ (R03817, EC 7.1.1.6). Catalysed by cytochrome b6-f complex iron-sulfur subunit: PETC (110817023).
Plastoquinone + H2O => Plastoquinol + Oxygen. 2 H2O + 2 Plastoquinone + 4 hn <=> Oxygen + 2 Plastoquinol (R09503, EC 1.10.3.9). Catalysed by photosystem II P680 reaction center D1 protein: psbA (5878403); photosystem II P680 reaction center D2 protein: psbD (5878373).
Reduced plastocyanin + Oxidized ferredoxin => Oxidized plastocyanin + Reduced ferredoxin. Reduced plastocyanin + Oxidized ferredoxin + hn <=> Oxidized plastocyanin + Reduced ferredoxin (R09542, EC 1.97.1.12). Catalysed by photosystem I P700 chlorophyll a apoprotein A1: psaA (5878434); photosystem I P700 chlorophyll a apoprotein A2: psaB (5878379); photosystem I iron-sulfur center: psaC (5878335).
D-Ribose 5-phosphate + D-Glyceraldehyde 3-phosphate + L-Glutamine <=> Pyridoxal phosphate. D-Ribose 5-phosphate + D-Glyceraldehyde 3-phosphate + L-Glutamine <=> Pyridoxal phosphate + L-Glutamate + 3 H2O + Orthophosphate (R10089, EC 4.3.3.6). Catalysed by pyridoxal 5'-phosphate synthase pdxS subunit: RSR4 (110820973), PDX1.2 (110824654); pyridoxal 5'-phosphate synthase pdxT subunit: PDX2 (110806448).
L-Lysine <=> N6-(L-1,3-Dicarboxypropyl)-L-lysine. N6-(L-1,3-Dicarboxypropyl)-L-lysine + NADP+ + H2O <=> L-Lysine + 2-Oxoglutarate + NADPH + H+ (R00716, EC 1.5.1.8). Catalysed by alpha-aminoadipic semialdehyde synthase: 110812057.
N6-(L-1,3-Dicarboxypropyl)-L-lysine <=> L-2-Aminoadipate 6-semialdehyde. N6-(L-1,3-Dicarboxypropyl)-L-lysine + NAD+ + H2O <=> L-Glutamate + L-2-Aminoadipate 6-semialdehyde + NADH + H+ (R02313, EC 1.5.1.9). Catalysed by alpha-aminoadipic semialdehyde synthase: 110812057.
L-2-Aminoadipate 6-semialdehyde <=> L-2-Aminoadipate. L-2-Aminoadipate 6-semialdehyde + NAD+ + H2O <=> L-2-Aminoadipate + NADH + H+ (R03102, EC 1.2.1.31). Catalysed by aldehyde dehydrogenase family 7 member A1: ALDH7B4.
L-2-Aminoadipate 6-semialdehyde <=> L-2-Aminoadipate. L-2-Aminoadipate 6-semialdehyde + NADP+ + H2O <=> L-2-Aminoadipate + NADPH + H+ (R03103, EC 1.2.1.31). Catalysed by aldehyde dehydrogenase family 7 member A1: ALDH7B4.
2-Oxoadipate <=> Glutaryl-CoA. 2-Oxoadipate + CoA + NAD+ <=> Glutaryl-CoA + CO2 + NADH + H+ (R01933, EC 1.2.1.-). Catalysed by dihydrolipoyl dehydrogenase: 110808357, 110815252; 2-oxoglutarate dehydrogenase E2 component (dihydrolipoamide succinyltransferase): 110812305.
Malonyl-[acyl-carrier protein] + Hexadecanoyl-[acp] <=> 3-Oxostearoyl-[acp]. Hexadecanoyl-[acp] + Malonyl-[acyl-carrier protein] <=> 3-Oxostearoyl-[acp] + Acyl-carrier protein + CO2 (R07762, EC 2.3.1.179). Catalysed by 3-oxoacyl-[acyl-carrier-protein] synthase II: KASI, 110808857, 110812371, FAB1.
3-Oxostearoyl-[acp] <=> (3R)-3-Hydroxyoctadecanoyl-[acyl-carrier protein]. 3-Oxostearoyl-[acp] + NADPH + H+ <=> (3R)-3-Hydroxyoctadecanoyl-[acyl-carrier protein] + NADP+ (R07763, EC 1.1.1.100). Catalysed by 3-oxoacyl-[acyl-carrier protein] reductase: 110807919, 110814912.
(3R)-3-Hydroxyoctadecanoyl-[acyl-carrier protein] <=> (2E)-Octadecenoyl-[acp]. (3R)-3-Hydroxyoctadecanoyl-[acyl-carrier protein] <=> (2E)-Octadecenoyl-[acp] + H2O (R07764, EC 2.3.1.-, 4.2.1.-). Catalysed by 3-hydroxyacyl-[acyl-carrier-protein] dehydratase: 110819044.
(2E)-Octadecenoyl-[acp] <=> Octadecanoyl-[acyl-carrier protein]. (2E)-Octadecenoyl-[acp] + NADH + H+ <=> Octadecanoyl-[acyl-carrier protein] + NAD+ (R07765, EC 1.3.1.9). Catalysed by enoyl-[acyl-carrier protein] reductase I: MOD1.
Octadecanoyl-[acyl-carrier protein] <=> Octadecanoic acid. Octadecanoyl-[acyl-carrier protein] + H2O <=> Acyl-carrier protein + Octadecanoic acid (R08163, EC 3.1.2.14). Catalysed by fatty acyl-ACP thioesterase A: 110823410.
Octanoyl-[acp] <=> Octanoic acid. Octanoyl-[acp] + H2O <=> Acyl-carrier protein + Octanoic acid (R08157, EC 3.1.2.21). Catalysed by fatty acyl-ACP thioesterase B: 110823017.
Decanoyl-[acp] <=> Decanoic acid. Decanoyl-[acp] + H2O <=> Acyl-carrier protein + Decanoic acid (R08158, EC 3.1.2.21). Catalysed by fatty acyl-ACP thioesterase B: 110823017.
Tetradecanoyl-[acp] <=> Tetradecanoic acid. Tetradecanoyl-[acp] + H2O <=> Acyl-carrier protein + Tetradecanoic acid (R08159, EC 3.1.2.14). Catalysed by fatty acyl-ACP thioesterase B: 110823017.
Hexadecanoyl-[acp] <=> Hexadecanoic acid. Hexadecanoyl-[acp] + H2O <=> Acyl-carrier protein + Hexadecanoic acid (R01706, EC 3.1.2.14). Catalysed by fatty acyl-ACP thioesterase B: 110823017.
Hexadecanoic acid <=> Palmitoyl-CoA. Palmitoyl-CoA + H2O <=> CoA + Hexadecanoic acid (R01274, EC 3.1.2.2, 3.1.2.22). Catalysed by acyl-coenzyme A thioesterase 1/2/4: 110819430; palmitoyl-protein thioesterase: 110810764, 110811435, 110811440.
Palmitoyl-CoA + Retinol <=> CoA + Retinyl palmitate (R02367, EC 2.3.1.76). Catalysed by diacylglycerol O-acyltransferase 1: 110817535.
Retinol <=> Retinal. Retinol + NAD+ <=> Retinal + NADH + H+ (R02124, EC 1.1.1.1). Catalysed by alcohol dehydrogenase: 110807568; S-(hydroxymethyl)glutathione dehydrogenase / alcohol dehydrogenase: HOT5 (110811545), 110816787, 110818107, 110818168, 110818205.
Links beta-Carotene and Zeaxanthin. beta-Carotene + 4 Reduced ferredoxin + 2 H+ + 2 Oxygen <=> Zeaxanthin + 4 Oxidized ferredoxin + 2 H2O (R09747, EC 1.14.15.24). Catalysed by beta-carotene 3-hydroxylase: 110810314.
Links Retinol and Retinyl ester. Acyl-CoA + Retinol <=> CoA + Retinyl ester (R02366, EC 2.3.1.76). Catalysed by diacylglycerol O-acyltransferase 1: 110817535.
11-cis-Retinol <=> 11-cis-Retinyl palmitate. Palmitoyl-CoA + 11-cis-Retinol <=> CoA + 11-cis-Retinyl palmitate (R08381, EC 2.3.1.76). Catalysed by diacylglycerol O-acyltransferase 1: 110817535.
Retinol <=> Retinal. Retinol + NADP+ <=> Retinal + NADPH + H+ (R08379, EC 1.1.1.300). Catalysed by dehydrogenase/reductase SDR family member 4: 110812618, 110812660, 110812661; retinol dehydrogenase 12: 110807030.
Hexadecanoic acid <=> 16-Hydroxypalmitate. Hexadecanoic acid + [Reduced NADPH---hemoprotein reductase] + Oxygen <=> 16-Hydroxypalmitate + [Oxidized NADPH---hemoprotein reductase] + H2O (R09451, EC 1.14.14.80, 1.14.-.-). Catalysed by fatty acid omega-hydroxylase: CYP86A7 (110806488), CYP86A8 (110820909); long-chain fatty acid omega-monooxygenase: CYP704B1 (110825812).
CoA <=> Acyl-carrier protein. CoA + Apo-[acyl-carrier protein] <=> Adenosine 3',5'-bisphosphate + Acyl-carrier protein (R01625, EC 2.7.8.-). Catalysed by 4'-phosphopantetheinyl transferase: 110822649, 110822767.
Pantetheine 4'-phosphate <=> Dephospho-CoA. Dephospho-CoA + H2O <=> Pantetheine 4'-phosphate + AMP (R03036, EC 3.6.1.9). Catalysed by ectonucleotide pyrophosphatase/phosphodiesterase family member 1/3: 110811179.
Hexadecanoyl-[acp] <=> Hexadecenoyl-[acyl-carrier protein]. Hexadecanoyl-[acp] + 2 Reduced ferredoxin + Oxygen + 2 H+ <=> Hexadecenoyl-[acyl-carrier protein] + 2 Oxidized ferredoxin + 2 H2O (R08161, EC 1.14.19.2). Catalysed by acyl-[acyl-carrier protein] desaturase: FTM1 (110815234), SSI2 (110821335).
Hexadecenoyl-[acyl-carrier protein] <=> (9Z)-Hexadecenoic acid. Hexadecenoyl-[acyl-carrier protein] + H2O <=> Acyl-carrier protein + (9Z)-Hexadecenoic acid (R08162, EC 3.1.2.14). Catalysed by fatty acyl-ACP thioesterase A: 110823410.
Malonyl-CoA <=> Very-long-chain 3-oxoacyl-CoA. Very-long-chain acyl-CoA + Malonyl-CoA <=> Very-long-chain 3-oxoacyl-CoA + CO2 + CoA (R10825, EC 2.3.1.199). Catalysed by 3-ketoacyl-CoA synthase: KCS1 (110808466), KCS7 (110809943), 110811478, KCS10 (110812036), KCS11 (110812672), KCS20 (110813298), 110813811, 110814038, 110814084, 110814116, 110819363, 110819766, 110823294, KCS19 (110823945), 110823950, 110824029.
Acetoacetyl-CoA <=> (S)-3-Hydroxybutanoyl-CoA. (S)-3-Hydroxybutanoyl-CoA + NADP+ <=> Acetoacetyl-CoA + NADPH + H+ (R01976, EC 1.1.1.157). Catalysed by 3-hydroxybutyryl-CoA dehydrogenase: 110812268.
beta-Sitosterol <=> Stigmasterol. beta-Sitosterol + NADPH + H+ + Oxygen <=> Stigmasterol + NADP+ + 2 H2O (R07489, EC 1.14.19.41). Catalysed by sterol 22-desaturase: 110807637.
Episterol <=> 5,7,24(28)-Ergostatrienol. Episterol + 2 Ferrocytochrome b5 + Oxygen + 2 H+ <=> 5,7,24(28)-Ergostatrienol + 2 Ferricytochrome b5 + 2 H2O (R07505). Catalysed by Delta7-sterol 5-desaturase: 110807494.
24-epi-Campesterol <=> Brassicasterol. 24-epi-Campesterol + NADPH + H+ + Oxygen <=> Brassicasterol + NADP+ + 2 H2O (R11097, EC 1.14.19.41). Catalysed by sterol 22-desaturase: 110807637.
Carnosine <=> beta-Alanyl-N(pi)-methyl-L-histidine. S-Adenosyl-L-methionine + Carnosine <=> S-Adenosyl-L-homocysteine + beta-Alanyl-N(pi)-methyl-L-histidine (R02144, EC 2.1.1.22). Catalysed by carnosine N-methyltransferase: 110821767.
Methylmalonate <=> (R)-Methylmalonyl-CoA. Methylmalonate + CoA + ATP <=> (R)-Methylmalonyl-CoA + AMP + Diphosphate (R03383, EC 6.2.1.-). Catalysed by malonyl-CoA/methylmalonyl-CoA synthetase: 110824700, AAE13 (110825920).
Propanoyl-CoA <=> 2-Methylacetoacetyl-CoA. Propanoyl-CoA + Acetyl-CoA <=> CoA + 2-Methylacetoacetyl-CoA (R00927, EC 2.3.1.16). Catalysed by acetyl-CoA acyltransferase 1: PKT4, KAT5.
Propanoyl-CoA <=> Enzyme N6-(S-propyldihydrolipoyl)lysine. Propanoyl-CoA + Enzyme N6-(dihydrolipoyl)lysine <=> CoA + Enzyme N6-(S-propyldihydrolipoyl)lysine (R10998, EC 2.3.1.168). Catalysed by 2-oxoisovalerate dehydrogenase E2 component (dihydrolipoyl transacylase): BCE2.
L-Glutamate <=> L-Glutamine. L-Glutamine + H2O <=> L-Glutamate + Ammonia (R00256, EC 6.3.5.5). Catalysed by carbamoyl-phosphate synthase small subunit: CARA.
2-Oxoglutaramate <=> 2-Oxoglutarate. 2-Oxoglutaramate + H2O <=> 2-Oxoglutarate + Ammonia (R00269, EC 3.5.1.3). Catalysed by omega-amidase: 110809251.
2-Oxoglutarate <=> L-Glutamate. 2 L-Glutamate + NAD+ <=> L-Glutamine + 2-Oxoglutarate + NADH + H+ (R00093, EC 1.4.1.14). Catalysed by glutamate synthase (NADH): GLT1 (110823143).
L-Glutamate <=> (S)-1-Pyrroline-5-carboxylate. (S)-1-Pyrroline-5-carboxylate + NAD+ + 2 H2O <=> L-Glutamate + NADH + H+ (R00707, EC 1.2.1.88). Catalysed by 1-pyrroline-5-carboxylate dehydrogenase: ALDH12A1.
2-Oxoglutarate <=> L-Glutamate. L-Glutamate + NAD+ + H2O <=> 2-Oxoglutarate + Ammonia + NADH + H+ (R00243, EC 1.4.1.3). Catalysed by glutamate dehydrogenase (NAD(P)+): GDH1, 110820322.
Glyoxylate <=> Glycolate. Glycolate + NADP+ <=> Glyoxylate + NADPH + H+ (R00465, EC 1.1.1.79). Catalysed by glyoxylate/hydroxypyruvate reductase: 110815690, 110819928; glyoxylate/succinic semialdehyde reductase: GLYR2, 110821743.
(4R)-4-Hydroxy-2-oxoglutarate <=> L-erythro-4-Hydroxyglutamate. L-erythro-4-Hydroxyglutamate + 2-Oxoglutarate <=> (4R)-4-Hydroxy-2-oxoglutarate + L-Glutamate (R05052, EC 2.6.1.1). Catalysed by aspartate aminotransferase, chloroplastic: ASP5; aspartate aminotransferase, cytoplasmic: ASP3; aspartate aminotransferase, mitochondrial: 110811613, ASP1.
L-erythro-4-Hydroxyglutamate <=> L-1-Pyrroline-3-hydroxy-5-carboxylate. L-1-Pyrroline-3-hydroxy-5-carboxylate + NAD+ + 2 H2O <=> L-erythro-4-Hydroxyglutamate + NADH + H+ (R04444, EC 1.2.1.88). Catalysed by 1-pyrroline-5-carboxylate dehydrogenase: ALDH12A1.
L-erythro-4-Hydroxyglutamate <=> L-1-Pyrroline-3-hydroxy-5-carboxylate. L-1-Pyrroline-3-hydroxy-5-carboxylate + NADP+ + 2 H2O <=> L-erythro-4-Hydroxyglutamate + NADPH + H+ (R04445, EC 1.2.1.88). Catalysed by 1-pyrroline-5-carboxylate dehydrogenase: ALDH12A1.
L-erythro-4-Hydroxyglutamate <=> L-4-Hydroxyglutamate semialdehyde. L-erythro-4-Hydroxyglutamate + NADH + H+ <=> L-4-Hydroxyglutamate semialdehyde + NAD+ + H2O (R05051, EC 1.2.1.88). Catalysed by 1-pyrroline-5-carboxylate dehydrogenase: ALDH12A1.
L-Serine + Glyoxylate <=> Glycine + Hydroxypyruvate. L-Serine + Pyruvate <=> Hydroxypyruvate + L-Alanine (R00585, EC 2.6.1.51). Catalysed by alanine-glyoxylate transaminase / serine-glyoxylate transaminase / serine-pyruvate transaminase: AGT.
Pyridoxine <=> Pyridoxine phosphate. ATP + Pyridoxine <=> ADP + Pyridoxine phosphate (R01909, EC 2.7.1.35). Catalysed by pyridoxine kinase: SOS4 (110809719).
Pyridoxine <=> Pyridoxine phosphate. Pyridoxine + Orthophosphate <=> Pyridoxine phosphate + H2O (R01911, EC 3.1.3.74). Catalysed by pyridoxal phosphate phosphatase PHOSPHO2: 110808930, 110808931, 110822105.
Glycine <=> L-Threonine. L-Threonine <=> Glycine + Acetaldehyde (R00751, EC 4.1.2.48). Catalysed by threonine aldolase: 110825577, 110825990.
Hydrogen cyanide + L-Cysteine <=> 3-Cyano-L-alanine. L-Cysteine + Hydrogen cyanide <=> Hydrogen sulfide + 3-Cyano-L-alanine (R03524, EC 4.4.1.9). Catalysed by L-3-cyanoalanine synthase/ cysteine synthase: CYSC1.
3-Cyano-L-alanine <=> L-Aspartate. 3-Cyano-L-alanine + 2 H2O <=> L-Aspartate + Ammonia (R00486, EC 3.5.5.4). Catalysed by beta-cyano-L-alanine hydratase/nitrilase: 110806828, 110810608.
Acetate <=> Acetyl adenylate. ATP + Acetate <=> Diphosphate + Acetyl adenylate (R00316, EC 6.2.1.1). Catalysed by acetyl-CoA synthetase: ACS; acetate/butyrate---CoA ligase: AAE7.
Acetyl adenylate <=> Acetyl-CoA. Acetyl adenylate + CoA <=> AMP + Acetyl-CoA (R00236, EC 6.2.1.1). Catalysed by acetyl-CoA synthetase: ACS; acetate/butyrate---CoA ligase: AAE7.
Acetaldehyde <=> Acetate. Acetaldehyde + NAD+ + H2O <=> Acetate + NADH + H+ (R00710, EC 1.2.1.3). Catalysed by aldehyde dehydrogenase (NAD+): ALDH2B4, 110811870, 110813141, ALDH3H1, ALDH22A1, ALDH3F1, 110826078; aldehyde dehydrogenase family 7 member A1: ALDH7B4.
(R)-Lactate <=> Methylglyoxal. (R)-Lactate <=> Methylglyoxal + H2O (R09796, EC 4.2.1.130). Catalysed by D-lactate dehydratase: 110806854, 110806863, 110813866, 110813874, 110814769.
Pyruvate <=> (R)-Lactate. (R)-Lactate + 2 Ferricytochrome c <=> Pyruvate + 2 Ferrocytochrome c + 2 H+ (R00197, EC 1.1.2.4). Catalysed by D-lactate dehydrogenase (cytochrome): 110806388.
Acetyl phosphate <=> Acetate. Acetyl phosphate + H2O <=> Acetate + Orthophosphate (R00317, EC 3.6.1.7). Catalysed by acylphosphatase: 110814530.
Pyruvate <=> Acetyl-CoA. Pyruvate + CoA + NAD+ <=> Acetyl-CoA + CO2 + NADH + H+ (R00209, EC 1.2.1.104). Catalysed by pyruvate dehydrogenase E1 component subunit alpha: 110806882, 110822713; pyruvate dehydrogenase E1 component subunit beta: MAB1 (110823011), 110826317; dihydrolipoyl dehydrogenase: 110808357, 110815252; pyruvate dehydrogenase E2 component (dihydrolipoyllysine-residue acetyltransferase): LTA3 (110809184), 110810411, EMB3003 (110813323), 110823275.
Pyruvate <=> (S)-Lactate. (S)-Lactate + NAD+ <=> Pyruvate + NADH + H+ (R00703, EC 1.1.1.27). Catalysed by L-lactate dehydrogenase: 110817463.
Pyruvate <=> L-Cysteine. L-Cysteine + H2O <=> Hydrogen sulfide + Pyruvate + Ammonia (R00782, EC 4.4.1.13, 4.4.1.28). Catalysed by cysteine-S-conjugate beta-lyase: CBL; L-cysteine desulfhydrase: 110815337.
L-Cystine <=> Thiocysteine. L-Cystine + H2O <=> Pyruvate + Ammonia + Thiocysteine (R02408, EC 4.4.1.13). Catalysed by cysteine-S-conjugate beta-lyase: CBL.
L-Cysteate <=> 3-Sulfopyruvate. L-Cysteate + 2-Oxoglutarate <=> 3-Sulfopyruvate + L-Glutamate (R02433, EC 2.6.1.1). Catalysed by aspartate aminotransferase, chloroplastic: ASP5; aspartate aminotransferase, cytoplasmic: ASP3; aspartate aminotransferase, mitochondrial: 110811613, ASP1.
D-Cysteine <=> Pyruvate. D-Cysteine + H2O <=> Hydrogen sulfide + Ammonia + Pyruvate (R01874, EC 4.4.1.15). Catalysed by D-cysteine desulfhydrase: 110817132, D-CDES (110821970).
3-Sulfinylpyruvate <=> 3-Sulfino-L-alanine. 3-Sulfino-L-alanine + 2-Oxoglutarate <=> 3-Sulfinylpyruvate + L-Glutamate (R02619, EC 2.6.1.1). Catalysed by aspartate aminotransferase, chloroplastic: ASP5; aspartate aminotransferase, cytoplasmic: ASP3; aspartate aminotransferase, mitochondrial: 110811613, ASP1.
L-Cysteine + [Enzyme]-cysteine <=> [Enzyme]-S-sulfanylcysteine. [Enzyme]-cysteine + L-Cysteine <=> [Enzyme]-S-sulfanylcysteine + L-Alanine (R07460, EC 2.8.1.7). Catalysed by cysteine desulfurase: NFS1 (110809084).
3-Sulfino-L-alanine <=> Hypotaurine. 3-Sulfino-L-alanine <=> Hypotaurine + CO2 (R02466, EC 4.1.1.15). Catalysed by glutamate decarboxylase: 110821987, GAD4, 110825384.
Taurine <=> L-Cysteate. L-Cysteate <=> Taurine + CO2 (R01682, EC 4.1.1.15). Catalysed by glutamate decarboxylase: 110821987, GAD4, 110825384.
Hypotaurine <=> Taurine. Hypotaurine + NADPH + H+ + Oxygen <=> Taurine + NADP+ + H2O (R12959, EC 1.8.1.-). Catalysed by dimethylaniline monooxygenase (N-oxide forming) / hypotaurine monooxygenase: FMO1 (110812034), 110819041.
Mercaptopyruvate <=> L-Cysteine. L-Cysteine + 2-Oxoglutarate <=> Mercaptopyruvate + Glutamate (R00896, EC 2.6.1.1). Catalysed by aspartate aminotransferase, chloroplastic: ASP5; aspartate aminotransferase, cytoplasmic: ASP3; aspartate aminotransferase, mitochondrial: 110811613, ASP1.
Phosphoenolpyruvate <=> Pyruvate. Nucleoside triphosphate + Pyruvate <=> NDP + Phosphoenolpyruvate (R02320, EC 2.7.1.40). Catalysed by pyruvate kinase: 110809145, 110809551, 110810485, 110814885, 110815686, 110815849, PKP3, 110822754, 110823181, PKP-BETA1, PKP-ALPHA.
Oxaloacetate <=> L-Aspartate. L-Aspartate + H2O + Oxygen <=> Oxaloacetate + Ammonia + Hydrogen peroxide (R00357, EC 1.4.3.16). Catalysed by L-aspartate oxidase: AO.
Glyoxylate <=> Glycolate. Glycolate + NAD+ <=> Glyoxylate + NADH + H+ (R00717, EC 1.1.1.29). Catalysed by glycerate dehydrogenase: HPR.
2-Oxoglutarate <=> Succinyl-CoA. 2-Oxoglutarate + CoA + NAD+ <=> Succinyl-CoA + CO2 + NADH + H+ (R08549, EC 1.2.1.105). Catalysed by 2-oxoglutarate dehydrogenase E1 component: 110807749; dihydrolipoyl dehydrogenase: 110808357, 110815252; 2-oxoglutarate dehydrogenase E2 component (dihydrolipoamide succinyltransferase): 110812305.
trans,trans-Farnesyl diphosphate <=> Squalene. 2 trans,trans-Farnesyl diphosphate + NADPH + H+ <=> Squalene + 2 Diphosphate + NADP+ (R06223, EC 2.5.1.21). Catalysed by farnesyl-diphosphate farnesyltransferase: 110808186, 110808189, 110808190.
Lanosterol <=> 4,4-Dimethyl-5alpha-cholesta-8,14,24-trien-3beta-ol. Lanosterol + 6 Reduced ferredoxin + 6 H+ + 3 Oxygen <=> 4,4-Dimethyl-5alpha-cholesta-8,14,24-trien-3beta-ol + Formate + 6 Oxidized ferredoxin + 4 H2O (R12323, EC 1.14.15.36). Catalysed by sterol 14alpha-demethylase: CYP51G1.
2-Methylpropanoyl-CoA <=> 2-Methylprop-2-enoyl-CoA. 2-Methylpropanoyl-CoA + Acceptor <=> 2-Methylprop-2-enoyl-CoA + Reduced acceptor (R02661, EC 1.3.8.7). Catalysed by acyl-CoA dehydrogenase: IBR3.
2-Methylprop-2-enoyl-CoA <=> (S)-3-Hydroxyisobutyryl-CoA. 2-Methylprop-2-enoyl-CoA + H2O <=> (S)-3-Hydroxyisobutyryl-CoA (R04224, EC 4.2.1.17). Catalysed by enoyl-CoA hydratase: ECHIA.
(S)-3-Hydroxyisobutyryl-CoA <=> (S)-3-Hydroxyisobutyrate. (S)-3-Hydroxyisobutyryl-CoA + H2O <=> CoA + (S)-3-Hydroxyisobutyrate (R05064, EC 3.1.2.4). Catalysed by 3-hydroxyisobutyryl-CoA hydrolase: 110806419, 110809243, 110818517, 110822296.
(S)-3-Hydroxyisobutyrate <=> (S)-Methylmalonate semialdehyde. (S)-3-Hydroxyisobutyrate + NAD+ <=> (S)-Methylmalonate semialdehyde + NADH + H+ (R05066, EC 1.1.1.31). Catalysed by 3-hydroxyisobutyrate dehydrogenase: 110809927, 110812472, 110817245; 3-hydroxyisobutyrate/3-hydroxypropionate dehydrogenase: 110807635.
(S)-Methylmalonate semialdehyde <=> Propanoyl-CoA. (S)-Methylmalonate semialdehyde + CoA + NAD+ <=> Propanoyl-CoA + CO2 + NADH + H+ (R00935, EC 1.2.1.27). Catalysed by malonate-semialdehyde dehydrogenase (acetylating) / methylmalonate-semialdehyde dehydrogenase: 110818911, ALDH6B2, 110821132.
(S)-Methylmalonate semialdehyde <=> Methylmalonate. (S)-Methylmalonate semialdehyde + NAD+ + H2O <=> Methylmalonate + NADH + H+ (R03869, EC 1.2.1.3). Catalysed by aldehyde dehydrogenase (NAD+): ALDH2B4, 110811870, 110813141, ALDH3H1, ALDH22A1, ALDH3F1, 110826078; aldehyde dehydrogenase family 7 member A1: ALDH7B4.
2-Methylpropanoyl-CoA <=> [Dihydrolipoyllysine-residue (2-methylpropanoyl)transferase] S-(2-methylpropanoyl)dihydrolipoyllysine. 2-Methylpropanoyl-CoA + Enzyme N6-(dihydrolipoyl)lysine <=> CoA + [Dihydrolipoyllysine-residue (2-methylpropanoyl)transferase] S-(2-methylpropanoyl)dihydrolipoyllysine (R02662, EC 2.3.1.168). Catalysed by 2-oxoisovalerate dehydrogenase E2 component (dihydrolipoyl transacylase): BCE2.
(9Z,12Z,15Z)-Octadecatrienoic acid <=> Phosphatidylcholine. Phosphatidylcholine + H2O <=> 1-Acyl-sn-glycero-3-phosphocholine + (9Z,12Z,15Z)-Octadecatrienoic acid (R07859, EC 3.1.1.4). Catalysed by secretory phospholipase A2: PLA2-ALPHA (110809822); TAG lipase / steryl ester hydrolase / phospholipase A2 / LPA acyltransferase: SDP1.
Phosphatidylcholine <=> Phosphatidate. Phosphatidylcholine + H2O <=> Phosphatidate + Choline (R01310, EC 3.1.4.4). Catalysed by phospholipase D1/2: PLDEPSILON (110808897), PLDP1 (110815025), 110815377, 110817494, 110818224, 110819564, 110821019, PLDDELTA (110822514), 110826223; phospholipase D3/4: 110809236.
(9Z,12Z,15Z)-Octadecatrienoic acid <=> Phosphatidylcholine. Phosphatidylcholine + H2O <=> 2-Acyl-sn-glycero-3-phosphocholine + (9Z,12Z,15Z)-Octadecatrienoic acid (R07860, EC 3.1.1.32). Catalysed by phospholipase A1: DAD1 (110818674); phospholipase A1: 110808755.
Phenylpyruvate <=> 2-Hydroxyphenylacetate. Phenylpyruvate + Oxygen <=> 2-Hydroxyphenylacetate + CO2 (R01372, EC 1.13.11.27). Catalysed by 4-hydroxyphenylpyruvate dioxygenase: PDS1.
Phenylpyruvate <=> 2-Hydroxy-3-phenylpropenoate (R01378, EC 5.3.2.1). Catalysed by phenylpyruvate tautomerase: 110811091.
